pyrimidine deoxyribonucleosides degradation in an organism or community that the file does not name
Subsystem of filtered-Reactions.tbl (DriesClose/Validation-PaRMMoSaHN), a genome-scale metabolic model of an organism or community that the file does not name. It holds 6 reactions and 2 genes.

reaction | equation | compartment | EC | gene rule | PMID
rxn01146_c0: thymidine:phosphate deoxy-alpha-D-ribosyltransferase | Phosphate + Thymidine <-> Thymine + deoxyribose-1-phosphate | cytosol | 2.4.2.2, 2.4.2.4 | BPNJPA_00405 | -
rxn01446_c0: Deoxyguanosine:orthophosphate ribosyltransferase | Phosphate + Deoxyguanosine <-> Guanine + deoxyribose-1-phosphate | cytosol | 2.4.2.2, 2.4.2.4 | BPNJPA_00385 or BPNJPA_00405 | -
rxn01799_c0: deoxyuridine:orthophosphate 2-deoxy-D-ribosyltransferase | Phosphate + Deoxyuridine <-> Uracil + deoxyribose-1-phosphate | cytosol | 2.4.2.2, 2.4.2.4 | BPNJPA_00385 or BPNJPA_00405 | -
rxn01985_c0: Deoxyinosine:orthophosphate ribosyltransferase | Phosphate + Deoxyinosine <-> HYXN + deoxyribose-1-phosphate | cytosol | 2.4.2.2, 2.4.2.4 | BPNJPA_00385 or BPNJPA_00405 | -
rxn11758_c0: 5-fluorodeoxyuridine:phosphate deoxy-alpha-D-ribosyltransferase | deoxyribose-1-phosphate + 5-FU <-> Phosphate + Floxuridine | cytosol | 2.4.2.2, 2.4.2.4 | BPNJPA_00405 | -
rxn11750_c0: 5'-deoxy-5-fluorouridine:phosphate deoxy-alpha-D-ribosyltransferase | Phosphate + Doxifluridine <-> 5-FU + 5-Deoxyribose-1-phosphate | cytosol | 2.4.2.2, 2.4.2.4 | BPNJPA_00405 | -